A KEGG organism pathway
Organism: Methanosarcina sp. Kolksee (Prokaryotes > Archaea > Methanobacteriota > Methanosarcina) (part 1 of 2)
Genes are placed on KEGG's reference pathway by orthology. The organism may not use every step.

Reaction sequence 1:
1) Pyruvate <=> (S)-2-Acetolactate. (S)-2-Acetolactate + CO2 <=> 2 Pyruvate (R00226, EC 2.2.1.6). Catalysed by acetolactate synthase I/II/III large subunit: MSKOL_0984, MSKOL_1868; acetolactate synthase I/III small subunit: MSKOL_0985.
2) (S)-2-Acetolactate <=> 3-Hydroxy-3-methyl-2-oxobutanoic acid (R05071, EC 1.1.1.86). Catalysed by ketol-acid reductoisomerase: MSKOL_0986.
3) 3-Hydroxy-3-methyl-2-oxobutanoic acid <=> (R)-2,3-Dihydroxy-3-methylbutanoate. (R)-2,3-Dihydroxy-3-methylbutanoate + NADP+ <=> 3-Hydroxy-3-methyl-2-oxobutanoic acid + NADPH + H+ (R04440, EC 1.1.1.86). Catalysed by ketol-acid reductoisomerase: MSKOL_0986.
* Alternative to steps 2-3: (S)-2-Acetolactate => (R)-2,3-Dihydroxy-3-methylbutanoate. (R)-2,3-Dihydroxy-3-methylbutanoate + NADP+ <=> (S)-2-Acetolactate + NADPH + H+ (R04439, EC 1.1.1.86). Catalysed by ketol-acid reductoisomerase: MSKOL_0986.
4) (R)-2,3-Dihydroxy-3-methylbutanoate <=> 3-Methyl-2-oxobutanoic acid. (R)-2,3-Dihydroxy-3-methylbutanoate <=> 3-Methyl-2-oxobutanoic acid + H2O (R04441, EC 4.2.1.9). Catalysed by dihydroxy-acid dehydratase: MSKOL_2235, MSKOL_2456.
5) 3-Methyl-2-oxobutanoic acid <=> L-Valine. L-Valine + 2-Oxoglutarate <=> 3-Methyl-2-oxobutanoic acid + L-Glutamate (R01214, EC 2.6.1.42). Catalysed by branched-chain amino acid aminotransferase: MSKOL_1314, MSKOL_2849.
6) New starting compound: 2-Oxobutanoate <=> (S)-2-Aceto-2-hydroxybutanoate. Pyruvate + 2-Oxobutanoate <=> (S)-2-Aceto-2-hydroxybutanoate + CO2 (R08648, EC 2.2.1.6). Catalysed by acetolactate synthase I/II/III large subunit: MSKOL_0984, MSKOL_1868; acetolactate synthase I/III small subunit: MSKOL_0985.
7) (S)-2-Aceto-2-hydroxybutanoate <=> (R)-3-Hydroxy-3-methyl-2-oxopentanoate (R05069, EC 1.1.1.86). Catalysed by ketol-acid reductoisomerase: MSKOL_0986.
8) (R)-3-Hydroxy-3-methyl-2-oxopentanoate <=> (R)-2,3-Dihydroxy-3-methylpentanoate. (R)-2,3-Dihydroxy-3-methylpentanoate + NADP+ <=> (R)-3-Hydroxy-3-methyl-2-oxopentanoate + NADPH + H+ (R05068, EC 1.1.1.86). Catalysed by ketol-acid reductoisomerase: MSKOL_0986.
9) (R)-2,3-Dihydroxy-3-methylpentanoate <=> (S)-3-Methyl-2-oxopentanoic acid. (R)-2,3-Dihydroxy-3-methylpentanoate <=> (S)-3-Methyl-2-oxopentanoic acid + H2O (R05070, EC 4.2.1.9). Catalysed by dihydroxy-acid dehydratase: MSKOL_2235, MSKOL_2456.
10) (S)-3-Methyl-2-oxopentanoic acid <=> L-Isoleucine. L-Isoleucine + 2-Oxoglutarate <=> (S)-3-Methyl-2-oxopentanoic acid + L-Glutamate (R02199, EC 2.6.1.42). Catalysed by branched-chain amino acid aminotransferase: MSKOL_1314, MSKOL_2849.

Reaction sequence 2 (genes listed for only part of it):
1) Acetyl-CoA <=> Acetoacetyl-CoA. 2 Acetyl-CoA <=> CoA + Acetoacetyl-CoA (R00238, EC 2.3.1.9). Catalysed by acetyl-CoA C-acetyltransferase: MSKOL_2879.
2) Acetoacetyl-CoA + Acetyl-CoA <=> (S)-3-Hydroxy-3-methylglutaryl-CoA. (S)-3-Hydroxy-3-methylglutaryl-CoA + CoA <=> Acetyl-CoA + H2O + Acetoacetyl-CoA (R01978, EC 2.3.3.10). Catalysed by hydroxymethylglutaryl-CoA synthase: MSKOL_2878.
3) (S)-3-Hydroxy-3-methylglutaryl-CoA <=> (R)-Mevalonate. (R)-Mevalonate + CoA + 2 NADP+ <=> (S)-3-Hydroxy-3-methylglutaryl-CoA + 2 NADPH + 2 H+ (R02082, EC 1.1.1.34). Catalysed by hydroxymethylglutaryl-CoA reductase (NADPH): MSKOL_1131.
4) (R)-Mevalonate <=> (R)-5-Phosphomevalonate. ATP + (R)-Mevalonate <=> ADP + (R)-5-Phosphomevalonate (R02245, EC 2.7.1.36). Catalysed by mevalonate kinase: MSKOL_0508.
5) (R)-5-Phosphomevalonate <=> trans-Anhydromevalonate 5-phosphate. (R)-5-Phosphomevalonate <=> trans-Anhydromevalonate 5-phosphate + H2O (R12894, EC 4.2.1.182). Catalysed by phosphomecalonate degydratase small subunit: MSKOL_0301; phosphomecalonate degydratase large subunit: MSKOL_0300.
6) trans-Anhydromevalonate 5-phosphate <=> Isopentenyl phosphate. trans-Anhydromevalonate 5-phosphate <=> Isopentenyl phosphate + CO2 (R12895, EC 4.1.1.126). Catalysed by flavin prenyltransferase: MSKOL_2566; anhydromevalonate phosphate decarboxylase: MSKOL_0299.
7) From the product of step 3: (R)-Mevalonate <=> (R)-Mevalonate 3-phosphate. Reaction R10779. No gene is listed for this step.
8) (R)-Mevalonate 3-phosphate <=> (R)-Mevalonate 3,5-bisphosphate. Reaction R10780. No gene is listed for this step.
9) (R)-Mevalonate 3,5-bisphosphate <=> Isopentenyl phosphate. Reaction R10781. No gene is listed for this step.
10) Isopentenyl phosphate <=> Isopentenyl diphosphate. ATP + Isopentenyl phosphate <=> ADP + Isopentenyl diphosphate (R10093, EC 2.7.4.26). Catalysed by isopentenyl phosphate kinase: MSKOL_0507.
11) Isopentenyl diphosphate <=> Dimethylallyl diphosphate (R01123, EC 5.3.3.2). Catalysed by isopentenyl-diphosphate Delta-isomerase: MSKOL_0506.

Reaction sequence 3:
1) Chorismate <=> Anthranilate. Chorismate + Ammonia <=> Anthranilate + Pyruvate + H2O (R00985, EC 4.1.3.27). Catalysed by anthranilate synthase component I: MSKOL_2117; anthranilate synthase component II: MSKOL_2116. Alternatively: Chorismate + L-Glutamine <=> Anthranilate + Pyruvate + L-Glutamate (R00986, EC 4.1.3.27). Catalysed by anthranilate synthase component I: MSKOL_2117; anthranilate synthase component II: MSKOL_2116.
2) Anthranilate <=> N-(5-Phospho-D-ribosyl)anthranilate. N-(5-Phospho-D-ribosyl)anthranilate + Diphosphate <=> Anthranilate + 5-Phospho-alpha-D-ribose 1-diphosphate (R01073, EC 2.4.2.18). Catalysed by anthranilate phosphoribosyltransferase: MSKOL_2119.
3) N-(5-Phospho-D-ribosyl)anthranilate <=> 1-(2-Carboxyphenylamino)-1-deoxy-D-ribulose 5-phosphate (R03509, EC 5.3.1.24). Catalysed by phosphoribosylanthranilate isomerase: MSKOL_2118.
4) 1-(2-Carboxyphenylamino)-1-deoxy-D-ribulose 5-phosphate <=> Indoleglycerol phosphate. 1-(2-Carboxyphenylamino)-1-deoxy-D-ribulose 5-phosphate <=> Indoleglycerol phosphate + CO2 + H2O (R03508, EC 4.1.1.48). Catalysed by indole-3-glycerol phosphate synthase: MSKOL_2122.
5) Indoleglycerol phosphate <=> L-Tryptophan. L-Serine + Indoleglycerol phosphate <=> L-Tryptophan + D-Glyceraldehyde 3-phosphate + H2O (R02722, EC 4.2.1.20). Catalysed by tryptophan synthase alpha chain: MSKOL_2120; tryptophan synthase beta chain: MSKOL_2121; tryptophan synthase beta chain: MSKOL_2161.

Reaction sequence 4:
1) 3-Methyl-2-oxobutanoic acid + Acetyl-CoA <=> alpha-Isopropylmalate. alpha-Isopropylmalate + CoA <=> Acetyl-CoA + 3-Methyl-2-oxobutanoic acid + H2O (R01213, EC 2.3.3.13). Catalysed by 2-isopropylmalate synthase: MSKOL_0066.
2) alpha-Isopropylmalate <=> (2R,3S)-3-Isopropylmalate. alpha-Isopropylmalate <=> 2-Isopropylmaleate + H2O (R03968, EC 4.2.1.33). Catalysed by 3-isopropylmalate/(R)-2-methylmalate dehydratase large subunit: MSKOL_1097; 3-isopropylmalate/(R)-2-methylmalate dehydratase small subunit: MSKOL_0234. Then: (2R,3S)-3-Isopropylmalate <=> 2-Isopropylmaleate + H2O (R04001, EC 4.2.1.33). Catalysed by 3-isopropylmalate/(R)-2-methylmalate dehydratase large subunit: MSKOL_1097; 3-isopropylmalate/(R)-2-methylmalate dehydratase small subunit: MSKOL_0234.
3) (2R,3S)-3-Isopropylmalate => 4-Methyl-2-oxopentanoate. (2R,3S)-3-Isopropylmalate + NAD+ <=> (2S)-2-Isopropyl-3-oxosuccinate + NADH + H+ (R04426, EC 1.1.1.85). Catalysed by 3-isopropylmalate dehydrogenase: MSKOL_0235. Then: 4-Methyl-2-oxopentanoate + CO2 <=> (2S)-2-Isopropyl-3-oxosuccinate (R01652). Non-enzymatic.

Reaction sequence 5:
1) D-Glucose 1-phosphate <=> dTDP-glucose. dTTP + D-Glucose 1-phosphate <=> Diphosphate + dTDP-glucose (R02328, EC 2.7.7.24). Catalysed by glucose-1-phosphate thymidylyltransferase: MSKOL_0796, MSKOL_1913; UDP-N-acetylglucosamine diphosphorylase / glucose-1-phosphate thymidylyltransferase / UDP-N-acetylgalactosamine diphosphorylase / glucosamine-1-phosphate N-acetyltransferase / galactosamine-1-phosphate N-acetyltransferase: MSKOL_1916.
2) dTDP-glucose <=> dTDP-4-oxo-6-deoxy-D-glucose. dTDP-glucose <=> dTDP-4-oxo-6-deoxy-D-glucose + H2O (R06513, EC 4.2.1.46). Catalysed by dTDP-glucose 4,6-dehydratase: MSKOL_0798, MSKOL_0802.
3) dTDP-4-oxo-6-deoxy-D-glucose <=> dTDP-4-dehydro-beta-L-rhamnose (R06514, EC 5.1.3.13). Catalysed by dTDP-4-dehydrorhamnose 3,5-epimerase: MSKOL_0799.
4) dTDP-4-dehydro-beta-L-rhamnose <=> dTDP-L-rhamnose. dTDP-L-rhamnose + NADP+ <=> dTDP-4-dehydro-beta-L-rhamnose + NADPH + H+ (R02777, EC 1.1.1.133). Catalysed by dTDP-4-dehydrorhamnose reductase: MSKOL_0797.

Reaction sequence 6:
1) Dimethylallyl diphosphate + Isopentenyl diphosphate <=> Geranyl diphosphate. Dimethylallyl diphosphate + Isopentenyl diphosphate <=> Diphosphate + Geranyl diphosphate (R01658, EC 2.5.1.1). Catalysed by geranylgeranyl diphosphate synthase, type I: MSKOL_0504.
2) Geranyl diphosphate + Isopentenyl diphosphate <=> trans,trans-Farnesyl diphosphate. Geranyl diphosphate + Isopentenyl diphosphate <=> Diphosphate + trans,trans-Farnesyl diphosphate (R02003, EC 2.5.1.10). Catalysed by geranylgeranyl diphosphate synthase, type I: MSKOL_0504.
3) trans,trans-Farnesyl diphosphate + Isopentenyl diphosphate <=> Geranylgeranyl diphosphate. trans,trans-Farnesyl diphosphate + Isopentenyl diphosphate <=> Diphosphate + Geranylgeranyl diphosphate (R02061, EC 2.5.1.29). Catalysed by geranylgeranyl diphosphate synthase, type I: MSKOL_0504.

Reaction sequence 7:
1) Siroheme <=> 12,18-Didecarboxysiroheme. Siroheme <=> 12,18-Didecarboxysiroheme + 2 CO2 (R12000, EC 4.1.1.111). Catalysed by siroheme decarboxylase: MSKOL_0536, MSKOL_0537.
2) 12,18-Didecarboxysiroheme <=> Fe-coproporphyrin III (R12001). Catalysed by Fe-coproporphyrin III synthase: MSKOL_2037, MSKOL_2655.
3) Fe-coproporphyrin III <=> Heme. Fe-coproporphyrin III + 2 S-Adenosyl-L-methionine <=> Heme + 2 CO2 + 2 5'-Deoxyadenosine + 2 L-Methionine (R12002, EC 1.3.98.6). Catalysed by AdoMet-dependent heme synthase: MSKOL_0538.

Reaction sequence 8:
1) L-Serine <=> O-Acetyl-L-serine. L-Serine + Acetyl-CoA <=> O-Acetyl-L-serine + CoA (R00586, EC 2.3.1.30). Catalysed by serine O-acetyltransferase: MSKOL_0159, MSKOL_0811, MSKOL_1019, MSKOL_1342.
2) O-Acetyl-L-serine + Hydrogen sulfide <=> L-Cysteine. O-Acetyl-L-serine + Hydrogen sulfide <=> L-Cysteine + Acetate (R00897, EC 2.5.1.47). Catalysed by cysteine synthase: MSKOL_1018, MSKOL_1341.

Reaction sequence 9 (genes listed for only part of it):
1) 5-Phospho-alpha-D-ribose 1-diphosphate <=> 1-(5-Phospho-D-ribosyl)-ATP. 1-(5-Phospho-D-ribosyl)-ATP + Diphosphate <=> ATP + 5-Phospho-alpha-D-ribose 1-diphosphate (R01071, EC 2.4.2.17). Catalysed by ATP phosphoribosyltransferase: MSKOL_3291.
2) 1-(5-Phospho-D-ribosyl)-ATP <=> Phosphoribosyl-AMP. 1-(5-Phospho-D-ribosyl)-ATP + H2O <=> Phosphoribosyl-AMP + Diphosphate (R04035, EC 3.6.1.31). Catalysed by phosphoribosyl-ATP pyrophosphohydrolase: MSKOL_1096.
3) Phosphoribosyl-AMP <=> 5-(5-Phospho-D-ribosylaminoformimino)-1-(5-phosphoribosyl)-imidazole-4-carboxamide. Phosphoribosyl-AMP + H2O <=> 5-(5-Phospho-D-ribosylaminoformimino)-1-(5-phosphoribosyl)-imidazole-4-carboxamide (R04037, EC 3.5.4.19). Catalysed by phosphoribosyl-AMP cyclohydrolase: MSKOL_1812.
4) 5-(5-Phospho-D-ribosylaminoformimino)-1-(5-phosphoribosyl)-imidazole-4-carboxamide <=> N-(5'-Phospho-D-1'-ribulosylformimino)-5-amino-1-(5''-phospho-D-ribosyl)-4-imidazolecarboxamide (R04640, EC 5.3.1.16). Catalysed by phosphoribosylformimino-5-aminoimidazole carboxamide ribotide isomerase: MSKOL_0165, MSKOL_3289.
5) N-(5'-Phospho-D-1'-ribulosylformimino)-5-amino-1-(5''-phospho-D-ribosyl)-4-imidazolecarboxamide <=> D-erythro-1-(Imidazol-4-yl)glycerol 3-phosphate. N-(5'-Phospho-D-1'-ribulosylformimino)-5-amino-1-(5''-phospho-D-ribosyl)-4-imidazolecarboxamide + L-Glutamine <=> D-erythro-1-(Imidazol-4-yl)glycerol 3-phosphate + 1-(5'-Phosphoribosyl)-5-amino-4-imidazolecarboxamide + L-Glutamate (R04558, EC 4.3.2.10). Catalysed by imidazole glycerol-phosphate synthase subunit HisF: MSKOL_0475; imidazole glycerol-phosphate synthase subunit HisH: MSKOL_2273.
6) D-erythro-1-(Imidazol-4-yl)glycerol 3-phosphate <=> 3-(Imidazol-4-yl)-2-oxopropyl phosphate. D-erythro-1-(Imidazol-4-yl)glycerol 3-phosphate <=> 3-(Imidazol-4-yl)-2-oxopropyl phosphate + H2O (R03457, EC 4.2.1.19). Catalysed by imidazoleglycerol-phosphate dehydratase: MSKOL_3288.
7) 3-(Imidazol-4-yl)-2-oxopropyl phosphate <=> L-Histidinol phosphate. L-Histidinol phosphate + 2-Oxoglutarate <=> 3-(Imidazol-4-yl)-2-oxopropyl phosphate + L-Glutamate (R03243, EC 2.6.1.9). Catalysed by histidinol-phosphate aminotransferase: MSKOL_3350.
8) L-Histidinol phosphate <=> L-Histidinol. Reaction R03013. No gene is listed for this step.
9) L-Histidinol <=> L-Histidinal. L-Histidinol + NAD+ <=> L-Histidinal + NADH + H+ (R03012, EC 1.1.1.23). Catalysed by histidinol dehydrogenase: MSKOL_2149.
10) L-Histidinal <=> L-Histidine. L-Histidinal + H2O + NAD+ <=> L-Histidine + NADH + H+ (R01163, EC 1.1.1.23). Catalysed by histidinol dehydrogenase: MSKOL_2149.

Reaction sequence 10 (genes listed for only part of it):
1) L-Aspartate <=> 4-Phospho-L-aspartate. ATP + L-Aspartate <=> ADP + 4-Phospho-L-aspartate (R00480, EC 2.7.2.4). Catalysed by aspartate kinase: MSKOL_3340.
2) 4-Phospho-L-aspartate <=> L-Aspartate 4-semialdehyde. L-Aspartate 4-semialdehyde + Orthophosphate + NADP+ <=> 4-Phospho-L-aspartate + NADPH + H+ (R02291, EC 1.2.1.11). Catalysed by aspartate-semialdehyde dehydrogenase: MSKOL_0286.
3) L-Aspartate 4-semialdehyde <=> (2S,4S)-4-Hydroxy-2,3,4,5-tetrahydrodipicolinate. L-Aspartate 4-semialdehyde + Pyruvate <=> (2S,4S)-4-Hydroxy-2,3,4,5-tetrahydrodipicolinate + H2O (R10147, EC 4.3.3.7). Catalysed by 4-hydroxy-tetrahydrodipicolinate synthase: MSKOL_0118.
4) (2S,4S)-4-Hydroxy-2,3,4,5-tetrahydrodipicolinate <=> 2,3,4,5-Tetrahydrodipicolinate. 2,3,4,5-Tetrahydrodipicolinate + NAD+ + H2O <=> (2S,4S)-4-Hydroxy-2,3,4,5-tetrahydrodipicolinate + NADH + H+ (R04198, EC 1.17.1.8). Catalysed by 4-hydroxy-tetrahydrodipicolinate reductase: MSKOL_0117. Alternatively: 2,3,4,5-Tetrahydrodipicolinate + NADP+ + H2O <=> (2S,4S)-4-Hydroxy-2,3,4,5-tetrahydrodipicolinate + NADPH + H+ (R04199, EC 1.17.1.8). Catalysed by 4-hydroxy-tetrahydrodipicolinate reductase: MSKOL_0117.
5) 2,3,4,5-Tetrahydrodipicolinate <=> LL-2,6-Diaminoheptanedioate. LL-2,6-Diaminoheptanedioate + 2-Oxoglutarate <=> 2,3,4,5-Tetrahydrodipicolinate + L-Glutamate + H2O (R07613, EC 2.6.1.83). Catalysed by LL-diaminopimelate aminotransferase: MSKOL_1693.
6) LL-2,6-Diaminoheptanedioate <=> meso-2,6-Diaminoheptanedioate. Reaction R02735. No gene is listed for this step.
7) meso-2,6-Diaminoheptanedioate <=> L-Lysine. meso-2,6-Diaminoheptanedioate <=> L-Lysine + CO2 (R00451, EC 4.1.1.20). Catalysed by diaminopimelate decarboxylase: MSKOL_2579.

Reaction sequence 11 (genes listed for only part of it):
1) L-Glutamyl-tRNA(Glu) <=> (S)-4-Amino-5-oxopentanoate. L-Glutamyl-tRNA(Glu) + NADPH + H+ <=> (S)-4-Amino-5-oxopentanoate + tRNA(Glu) + NADP+ (R04109, EC 1.2.1.70). Catalysed by glutamyl-tRNA reductase: MSKOL_0534.
2) (S)-4-Amino-5-oxopentanoate <=> 5-Aminolevulinate. 5-Aminolevulinate <=> (S)-4-Amino-5-oxopentanoate (R02272, EC 5.4.3.8). Catalysed by glutamate-1-semialdehyde 2,1-aminomutase: MSKOL_0532.
3) 5-Aminolevulinate <=> Porphobilinogen. 2 5-Aminolevulinate <=> Porphobilinogen + 2 H2O (R00036, EC 4.2.1.24). Catalysed by porphobilinogen synthase: MSKOL_0533.
4) Porphobilinogen <=> Hydroxymethylbilane. 4 Porphobilinogen + H2O <=> Hydroxymethylbilane + 4 Ammonia (R00084, EC 2.5.1.61). Catalysed by hydroxymethylbilane synthase: MSKOL_0531.
5) Hydroxymethylbilane <=> Uroporphyrinogen III. Hydroxymethylbilane <=> Uroporphyrinogen III + H2O (R03165, EC 4.2.1.75). Catalysed by uroporphyrinogen-III synthase: MSKOL_2657.
6) Uroporphyrinogen III <=> Precorrin 2. 2 S-Adenosyl-L-methionine + Uroporphyrinogen III <=> 2 S-Adenosyl-L-homocysteine + Precorrin 2 (R03194, EC 2.1.1.107). Catalysed by uroporphyrin-III C-methyltransferase: MSKOL_2658.
7) Precorrin 2 <=> Sirohydrochlorin. Precorrin 2 + NAD+ <=> Sirohydrochlorin + NADH + H+ (R03947, EC 1.3.1.76). Catalysed by precorrin-2 dehydrogenase: MSKOL_0535.
8) Sirohydrochlorin <=> Siroheme. Reaction R02864. No gene is listed for this step.

Reaction sequence 12 (genes listed for only part of it):
1) Phosphoenolpyruvate + D-Erythrose 4-phosphate <=> 2-Dehydro-3-deoxy-D-arabino-heptonate 7-phosphate. Reaction R01826. No gene is listed for this step.
2) 2-Dehydro-3-deoxy-D-arabino-heptonate 7-phosphate <=> 3-Dehydroquinate. Reaction R03083. No gene is listed for this step.
3) 3-Dehydroquinate <=> 3-Dehydroshikimate. 3-Dehydroquinate <=> 3-Dehydroshikimate + H2O (R03084, EC 4.2.1.10). Catalysed by 3-dehydroquinate dehydratase I: MSKOL_3401.
4) 3-Dehydroshikimate <=> Shikimate. Shikimate + NADP+ <=> 3-Dehydroshikimate + NADPH + H+ (R02413, EC 1.1.1.25). Catalysed by shikimate dehydrogenase: MSKOL_3402.
5) Shikimate <=> Shikimate 3-phosphate. ATP + Shikimate <=> ADP + Shikimate 3-phosphate (R02412, EC 2.7.1.71). Catalysed by shikimate kinase: MSKOL_1842, MSKOL_2091.
6) Shikimate 3-phosphate <=> 5-O-(1-Carboxyvinyl)-3-phosphoshikimate. Phosphoenolpyruvate + Shikimate 3-phosphate <=> Orthophosphate + 5-O-(1-Carboxyvinyl)-3-phosphoshikimate (R03460, EC 2.5.1.19). Catalysed by 3-phosphoshikimate 1-carboxyvinyltransferase: MSKOL_3370.
7) 5-O-(1-Carboxyvinyl)-3-phosphoshikimate <=> Chorismate. 5-O-(1-Carboxyvinyl)-3-phosphoshikimate <=> Chorismate + Orthophosphate (R01714, EC 4.2.3.5). Catalysed by chorismate synthase: MSKOL_0567.

Reaction sequence 13 (genes listed for only part of it):
1) L-Aspartate <=> 4-Phospho-L-aspartate. Reaction R00480 (MSKOL_3340), as in step 1 of reaction sequence 10.
2) 4-Phospho-L-aspartate <=> L-Aspartate 4-semialdehyde. Reaction R02291 (MSKOL_0286), as in step 2 of reaction sequence 10.
3) L-Aspartate 4-semialdehyde <=> L-Homoserine. L-Homoserine + NAD+ <=> L-Aspartate 4-semialdehyde + NADH + H+ (R01773, EC 1.1.1.3). Catalysed by homoserine dehydrogenase: MSKOL_2482. Alternatively: L-Homoserine + NADP+ <=> L-Aspartate 4-semialdehyde + NADPH + H+ (R01775, EC 1.1.1.3). Catalysed by homoserine dehydrogenase: MSKOL_2482.
4) L-Homoserine <=> O-Phospho-L-homoserine. Reaction R01771. No gene is listed for this step.
5) O-Phospho-L-homoserine <=> L-Threonine. O-Phospho-L-homoserine + H2O <=> L-Threonine + Orthophosphate (R01466, EC 4.2.3.1). Catalysed by threonine synthase: MSKOL_1192.

Reaction sequence 14 (genes listed for only part of it):
1) Ammonia <=> L-Glutamine. ATP + L-Glutamate + Ammonia <=> ADP + Orthophosphate + L-Glutamine (R00253, EC 6.3.1.2). Catalysed by glutamine synthetase: MSKOL_1236, MSKOL_3198.
2) L-Glutamine <=> Carbamoyl phosphate. 2 ATP + L-Glutamine + HCO3- + H2O <=> 2 ADP + Orthophosphate + L-Glutamate + Carbamoyl phosphate (R00575, EC 6.3.5.5). Catalysed by carbamoyl-phosphate synthase large subunit: MSKOL_0679; carbamoyl-phosphate synthase small subunit: MSKOL_0678.
3) Carbamoyl phosphate <=> L-Citrulline. Carbamoyl phosphate + L-Ornithine <=> Orthophosphate + L-Citrulline (R01398, EC 2.1.3.3). Catalysed by ornithine carbamoyltransferase: MSKOL_2286.
4) L-Citrulline <=> N-(L-Arginino)succinate. ATP + L-Citrulline + L-Aspartate <=> AMP + Diphosphate + N-(L-Arginino)succinate (R01954, EC 6.3.4.5). Catalysed by argininosuccinate synthase: MSKOL_0680.
5) N-(L-Arginino)succinate <=> L-Arginine. N-(L-Arginino)succinate <=> Fumarate + L-Arginine (R01086, EC 4.3.2.1). Catalysed by argininosuccinate lyase: MSKOL_2433.
6) L-Arginine <=> CO2 + Ammonia. Reaction R13308. No gene is listed for this step.

Reaction sequence 15 (genes listed for only part of it):
1) Acetyl-CoA + Oxaloacetate <=> Citrate. Citrate + CoA <=> Acetyl-CoA + H2O + Oxaloacetate (R00351, EC 2.3.3.1, 2.3.3.3). Catalysed by citrate synthase: MSKOL_0297; citrate (Re)-synthase: MSKOL_3167.
2) Citrate <=> cis-Aconitate. Citrate <=> cis-Aconitate + H2O (R01325, EC 4.2.1.3). Catalysed by aconitate hydratase A / 2-methylisocitrate dehydratase: MSKOL_0296.
3) cis-Aconitate <=> Isocitrate. Isocitrate <=> cis-Aconitate + H2O (R01900, EC 4.2.1.3). Catalysed by aconitate hydratase A / 2-methylisocitrate dehydratase: MSKOL_0296.
4) Isocitrate <=> Glyoxylate. Reaction R00479. No gene is listed for this step.
5) Acetyl-CoA + Glyoxylate => (S)-Malate. Reaction R00472 or R00473 then R10612. No gene is listed for this step.
6) (S)-Malate <=> Oxaloacetate. (S)-Malate + NAD+ <=> Oxaloacetate + NADH + H+ (R00342, EC 1.1.1.37). Catalysed by malate dehydrogenase: MSKOL_0418.

Reaction sequence 16:
1) Chorismate <=> Prephenate (R01715, EC 5.4.99.5). Catalysed by chorismate mutase: MSKOL_1841.
2) Prephenate <=> Phenylpyruvate. Prephenate <=> Phenylpyruvate + H2O + CO2 (R01373, EC 4.2.1.51). Catalysed by prephenate dehydratase: MSKOL_2812.
3) Phenylpyruvate <=> L-Phenylalanine. L-Phenylalanine + 2-Oxoglutarate <=> Phenylpyruvate + L-Glutamate (R00694, EC 2.6.1.1, 2.6.1.9). Catalysed by aspartate aminotransferase: MSKOL_1057, MSKOL_1848; histidinol-phosphate aminotransferase: MSKOL_3350.

Further reactions:
* L-Glutamate <=> L-Glutamyl-tRNA(Glu). tRNA(Glu) + L-Glutamate + ATP <=> L-Glutamyl-tRNA(Glu) + Diphosphate + AMP (R05578, EC 6.1.1.17). Catalysed by glutamyl-tRNA synthetase: MSKOL_0526.
* D-Ribulose 1,5-bisphosphate <=> 2-Phosphoglycolate + 3-Phospho-D-glycerate. D-Ribulose 1,5-bisphosphate + Oxygen <=> 3-Phospho-D-glycerate + 2-Phosphoglycolate (R03140, EC 4.1.1.39). Catalysed by ribulose-bisphosphate carboxylase large chain: MSKOL_3383.
* 2-Phosphoglycolate <=> Glycolate. 2-Phosphoglycolate + H2O <=> Glycolate + Orthophosphate (R01334, EC 3.1.3.18). Catalysed by phosphoglycolate phosphatase: MSKOL_1587; phosphoglycolate phosphatase: MSKOL_1544.
* Glycolate + Oxygen <=> Glyoxylate + Hydrogen peroxide (R00475, EC 1.1.3.15). Catalysed by glycolate dehydrogenase FAD-linked subunit: MSKOL_0056.
* Glycine <=> L-Serine. 5,10-Methylenetetrahydrofolate + Glycine + H2O <=> Tetrahydrofolate + L-Serine (R00945, EC 2.1.2.1). Catalysed by glycine hydroxymethyltransferase: MSKOL_1009.
* D-Ribulose 5-phosphate <=> L-3,4-Dihydroxybutan-2-one 4-phosphate. D-Ribulose 5-phosphate <=> L-3,4-Dihydroxybutan-2-one 4-phosphate + Formate (R07281, EC 4.1.99.12). Catalysed by 3,4-dihydroxy 2-butanone 4-phosphate synthase: MSKOL_0483.
* 5-Amino-6-(1-D-ribitylamino)uracil + L-3,4-Dihydroxybutan-2-one 4-phosphate <=> 6,7-Dimethyl-8-(D-ribityl)lumazine. 5-Amino-6-(1-D-ribitylamino)uracil + L-3,4-Dihydroxybutan-2-one 4-phosphate <=> 6,7-Dimethyl-8-(D-ribityl)lumazine + 2 H2O + Orthophosphate (R04457, EC 2.5.1.78). Catalysed by 6,7-dimethyl-8-ribityllumazine synthase: MSKOL_1056.
* 6,7-Dimethyl-8-(D-ribityl)lumazine <=> Riboflavin. 2 6,7-Dimethyl-8-(D-ribityl)lumazine <=> Riboflavin + 5-Amino-6-(1-D-ribitylamino)uracil (R00066, EC 2.5.1.9). Catalysed by riboflavin synthase: MSKOL_1055.
* FMN <=> FAD. ATP + FMN <=> Diphosphate + FAD (R00161, EC 2.7.7.2). Catalysed by FAD synthetase: MSKOL_1058.
* 4-Hydroxy-3-polyprenylbenzoate <=> 2-Polyprenylphenol. 2-Polyprenylphenol + CO2 <=> 4-Hydroxy-3-polyprenylbenzoate (R04985, EC 4.1.1.98). Catalysed by flavin prenyltransferase: MSKOL_2566.
* D-Fructose 6-phosphate <=> D-Mannose 6-phosphate. D-Mannose 6-phosphate <=> D-Fructose 6-phosphate (R00772, EC 5.3.1.8). Catalysed by mannose-6-phosphate isomerase: MSKOL_0616; mannose-1-phosphate guanylyltransferase / mannose-6-phosphate isomerase: MSKOL_0719.
* D-Mannose 6-phosphate <=> D-Mannose 1-phosphate (R01818, EC 5.4.2.8). Catalysed by phosphomannomutase / phosphoglucomutase: MSKOL_0304.
* D-Mannose 1-phosphate <=> GDP-mannose. GTP + D-Mannose 1-phosphate <=> Diphosphate + GDP-mannose (R00885, EC 2.7.7.13). Catalysed by mannose-1-phosphate guanylyltransferase: MSKOL_2802; mannose-1-phosphate guanylyltransferase / mannose-6-phosphate isomerase: MSKOL_0719.
* Indoleglycerol phosphate <=> Indole. Indoleglycerol phosphate <=> Indole + D-Glyceraldehyde 3-phosphate (R02340, EC 4.2.1.20). Catalysed by tryptophan synthase alpha chain: MSKOL_2120; tryptophan synthase beta chain: MSKOL_2121; tryptophan synthase beta chain: MSKOL_2161.
* L-Methionine <=> S-Adenosyl-L-methionine. Orthophosphate + Diphosphate + S-Adenosyl-L-methionine <=> ATP + L-Methionine + H2O (R00177, EC 2.5.1.6). Catalysed by S-adenosylmethionine synthetase: MSKOL_0751, MSKOL_3292.
* Starch <=> Maltodextrin. Starch + n H2O <=> (n+1) Maltodextrin (R11261, EC 3.2.1.68). Catalysed by isoamylase: MSKOL_2442, MSKOL_2443.
* L-Aspartate <=> beta-Alanine. L-Aspartate <=> beta-Alanine + CO2 (R00489, EC 4.1.1.11, 4.1.1.15). Catalysed by glutamate decarboxylase: MSKOL_2253; tyrosine decarboxylase / aspartate 1-decarboxylase: MSKOL_3476.
* L-Arogenate <=> L-Phenylalanine. L-Arogenate <=> L-Phenylalanine + H2O + CO2 (R00691, EC 4.2.1.51). Catalysed by prephenate dehydratase: MSKOL_2812.
* trans,trans-Farnesyl diphosphate <=> di-trans,poly-cis-Undecaprenyl diphosphate. trans,trans-Farnesyl diphosphate + 8 Isopentenyl diphosphate <=> di-trans,poly-cis-Undecaprenyl diphosphate + 8 Diphosphate (R06447, EC 2.5.1.31). Catalysed by undecaprenyl diphosphate synthase: MSKOL_0195, MSKOL_0694.
* Acetate <=> Acetyl-CoA. ATP + Acetate + CoA <=> AMP + Diphosphate + Acetyl-CoA (R00235, EC 6.2.1.1). Catalysed by acetyl-CoA synthetase: MSKOL_1229.
* Malonyl-CoA <=> Dodecanoyl-[acyl-carrier protein]. Malonyl-CoA + Acetyl-CoA <=> Dodecanoyl-[acyl-carrier protein] (R11671). Catalysed by 3-oxoacyl-[acyl-carrier protein] reductase: MSKOL_2450, MSKOL_2451.
* L-Aspartate <=> Oxaloacetate. L-Aspartate + 2-Oxoglutarate <=> Oxaloacetate + L-Glutamate (R00355, EC 2.6.1.1). Catalysed by aspartate aminotransferase: MSKOL_1057, MSKOL_1848.

Name of this pathway: Biosynthesis of secondary metabolites - Methanosarcina sp. Kolksee
KEGG pathway mek01110
Class: Pathway map
